One subsystem of 548476.3 (emmamglass/ProbioticsAndWomensHealth), a genome-scale metabolic model of Corynebacterium aurimucosum ATCC 700975: 3 reactions and 3 genes.
The model file names no subsystems; reactions are grouped by the subsystem or pathway that their identifiers have in BiGG, VMH, KEGG or MetaCyc, so a group may be only a fragment of its pathway.
Gene identifiers with a prefix, such as fnu:FN1424, appear to be sequence matches in KEGG and can belong to other species.

1. Acyl-Coa Oxidase, EC 1.3.3.6
   Hexanoyl-CoA + O2 → H2O2 + (2E)-Hexenoyl-CoA  (cytosol)
   Genes: fnu:FN1424 or car:cauri_2169 or boz:DBV39_08730

2. Acyl-Coa Oxidase, EC 1.3.3.6
   Myristoyl-CoA + O2 → H2O2 + (2E)-Tetradecenoyl-CoA  (cytosol)
   Genes: car:cauri_2169 or boz:DBV39_08730

3. Acyl-Coa Oxidase, EC 1.3.3.6
   O2 + Palmitoyl-CoA → H2O2 + (2E)-Hexadecenoyl-CoA  (cytosol)
   Genes: car:cauri_2169 or boz:DBV39_08730

Genes: fnu:FN1424, car:cauri_2169, boz:DBV39_08730

Subsystem: fatty acid beta-oxidation II (peroxisome)